autoinducer AI-2 degradation in an organism or community that the file does not name
Subsystem of Prokaryote_Universal (emmamglass/reconstructor), a genome-scale metabolic model of an organism or community that the file does not name. It holds 3 reactions.
The model file names no subsystems; reactions are grouped by the subsystem or pathway that their identifiers have in BiGG, VMH, KEGG or MetaCyc, so a group may be only a fragment of its pathway.

reaction | equation | compartment | EC | gene rule | PMID
RXN0-5461 | ATP + 4-5-dihydroxy-2-3-pentanedione ⇌ ADP + H+ + (2S)-2-hydroxy-3,4-dioxopentyl phosphate | cytosol | 2.7.1.189 | - | -
rxn48389_c | (2S)-2-hydroxy-3,4-dioxopentyl phosphate ⇌ 3-hydroxy-1-phosphooxypentane-2,4-dione | cytosol | 5.3.1.32 | - | -
rxn46396_c | Acetyl-CoA + Glycerone-phosphate ⇌ CoA + 3-hydroxy-1-phosphooxypentane-2,4-dione | cytosol | 2.3.1.245 | - | -